One subsystem of KBase model GCF_000018545.1, a genome-scale metabolic model of Sinorhizobium fredii NGR234: 7 reactions and 7 genes.
The model file names no subsystems; reactions are grouped by the subsystem or pathway that their identifiers have in BiGG, VMH, KEGG or MetaCyc, so a group may be only a fragment of its pathway.

1. maltose glucohydrolase, EC 3.2.1.20
   H2O + Maltose → 2 D-Glucose  (cytosol)
   Genes: NGR_c23710

2. ATP:alpha-D-glucose-1-phosphate adenylyltransferase, EC 2.7.7.27
   ATP + Glucose-1-phosphate ⇌ PPi + ADPglucose  (cytosol)
   Genes: NGR_c28960

3. cellobiose glucohydrolase, EC 3.2.1.21
   H2O + CELB → 2 beta-D-Glucose  (cytosol)
   Genes: NGR_c06710

4. Trehalose-6-phosphate phosphohydrolase, EC 3.1.3.12
   H2O + Trehalose 6-phosphate → Phosphate + TRHL  (cytosol)
   Genes: NGR_a02100

5. Sucrose 6-phosphate fructohydrolase, EC 3.2.1.26
   H2O + 6-Phosphosucrose ⇌ D-glucose-6-phosphate + D-Fructose  (cytosol)
   Genes: NGR_b11250

6. CTP:alpha-D-glucose-1-phosphate cytidylyltransferase, EC 2.7.7.33
   CTP + Glucose-1-phosphate ⇌ PPi + CDP-glucose  (cytosol)
   Genes: NGR_b13430 and NGR_c24340

7. cellobiose glucohydrolase, EC 3.2.1.21, 3.2.1.74
   H2O + CELB → 2 D-Glucose  (cytosol)
   Genes: NGR_c06710

Subsystem: Starch and sucrose metabolism